SRR9274978.asm1 (Gibbons-Lab/2021_microbiome_course_data), a genome-scale metabolic model of an organism or community that the file does not name: subsystems with one or two reactions
The model file names no subsystems; reactions are grouped by the subsystem or pathway that their identifiers have in BiGG, VMH, KEGG or MetaCyc, so a group may be only a fragment of its pathway.

- 2-Dehydropantoate <=> 3-Methyl-2-oxobutanoate + Formaldehyde in the cytosol. 2-dehydropantoate formaldehyde-lyase (3-methyl-2-oxobutanoate-forming) (EC 2.1.2.11, 4.1.2.12), no gene assigned.
Subsystem: Pantothenate and CoA biosynthesis

- H2O + Salicin 6-phosphate <=> 2-(Hydroxymethyl)phenol + Beta D glucose 6 phosphate in the cytosol. Salicin 6-phosphate glucohydrolase, encoded by k141_104_85.
- Glyceraldehyde 3-phosphate + Nicotinamide adenine dinucleotide + Phosphate => 3-Phospho-D-glyceroyl phosphate + Nicotinamide adenine dinucleotide - reduced + H+ in the cytosol. Glyceraldehyde-3-phosphate dehydrogenase, encoded by k141_100_203.
Subsystem: Energy Production and Conversion

- Arbutin 6-phosphate + H2O => Beta D glucose 6 phosphate + Hydroquinone in the cytosol. Arbutin 6-phosphate glucohydrolase, encoded by k141_104_85.
Subsystem: Carbohydrate Metabolism

- N-Acetyl-D-glucosamine 6-phosphate <=> N-Acetyl-D-glucosamine 1-phosphate in the cytosol. Phosphoacetylglucosamine mutase (EC 5.4.2.3), encoded by k141_103_6.
Subsystem: Aminosugars metabolism

- H+ + Pyruvate + Thiamine diphosphate => 2-(alpha-Hydroxyethyl)thiamine diphosphate + CO2 in the cytosol. Acetolactate synthase (step 1), no gene assigned.
Subsystem: Glycolysis/Gluconeogensis/Butanoate metabolism

- FMN C17H19N4O9P + H2O => Phosphate + Riboflavin C17H20N4O6 in the cytosol. Acid phosphatase (FMN) (EC 3.1.3.102, 3.1.3.2), encoded by k141_100_115 or k141_108_37.
Subsystem: Riboflavin metabolism

- O-Acetyl-L-serine + Selenide => Acetate + Selenocysteine in the cytosol. O3-Acetyl-L-serine acetate-lyase (adding hydrogen sulfide), cytosol (EC 2.5.1.47), encoded by k141_108_137.
- Nicotinamide adenine dinucleotide phosphate - reduced + Selenocysteine => L-Alanine + Nicotinamide adenine dinucleotide phosphate + Selenide in the cytosol. Selenocysteine lyase (nadph), encoded by k141_108_385.
Subsystem: Selenoamino acid metabolism

- DAMP + DATP <=> 2 DADP in the cytosol. Adenylate kinase (d form), encoded by k141_115_87.
- ADPglucose + H2O => AMP + D-Glucose 1-phosphate + 2 H+ in the cytosol. ADPglucose diphosphatase (EC 3.6.1.13, 3.6.1.21, 3.6.1.9), encoded by k141_108_352.
Subsystem: Nucleotides

- O Acetyl L homoserine + Hydrogen sulfide => Acetate + L-Homocysteine + H+ in the cytosol. O-aceytlhomoserine thiol lyase, encoded by k141_108_256.
Subsystem: Amino acid metabolism: Cysteine and Methionine metabolism

- 5-amino-1-(5-phospho-D-ribosyl)imidazole + CO2 <=> 5-amino-1-(5-phospho-D-ribosyl)imidazole-4-carboxylate + H+ in the cytosol. Phosphoribosylaminoimidazole carboxylase (EC 4.1.1.21), encoded by k141_108_165 or k141_108_166 or (k141_108_165 and k141_108_166).
Subsystem: IMP Biosynthesis

- (S)-3-Methyl-2-oxopentanoate + L-Glutamate <=> 2-Oxoglutarate + L-Isoleucine in the cytosol. Branched-chain-amino-acid transaminase, encoded by k141_108_418.
- 2-Oxoglutarate + D-Alanine <=> D-Glutamate + Pyruvate in the cytosol. D-alanine transaminase (EC 2.6.1.21), encoded by k141_105_25.
Subsystem: Stickland Reaction

- D-Glyceraldehyde + H+ + Nicotinamide adenine dinucleotide phosphate - reduced <=> Glycerol + Nicotinamide adenine dinucleotide phosphate in the cytosol. Alcohol dehydrogenase  glycerol  NADP (EC 1.1.1.2, 1.1.1.21, 1.1.1.372, 1.1.1.72), encoded by k141_100_286 or k141_105_97 or k141_108_49 or k141_108_572 or k141_115_64.
- ATP + Dihydroxyacetone => ADP + Dihydroxyacetone phosphate + H+ in the cytosol. Dihydroxyacetone kinase (EC 2.7.1.29), encoded by k141_110_29.
Subsystem: Glycerolipid metabolism

- 2-Demethylmenaquinone 8 + S-Adenosyl-L-methionine + H+ => S-Adenosyl-L-homocysteine + Menaquinol 8 in the cytosol. S-adenosylmethione:2-demthylmenaquinone methyltransferase (menaquinone 8), no gene assigned.
Subsystem: Ubiquinone Biosynthesis

- Chorismate + Ammonium => Anthranilate + H2O + H+ + Pyruvate in the cytosol. Anthranilate synthase 2 (EC 4.1.3.27), encoded by k141_104_45 or k141_108_463 or (k141_104_45 and k141_108_463).
Subsystem: Phenylalanine, tyrosine and tryptophan biosynthesis

- ATP + H+ + Pantetheine 4'-phosphate => Dephospho-CoA + Diphosphate in the cytosol. ATP:pantetheine-4'-phosphate adenylyltransferase (EC 2.7.7.3), encoded by k141_104_243.
Subsystem: Cofactor and Prosthetic Group Biosynthesis, Pantothenate and CoA Biosynthesis

- L-Aspartate + H+ => L-Alanine + CO2 in the cytosol. Aspartate 4-decarboxylase (EC 4.1.1.12), encoded by k141_100_368.
- Pyruvate + L-Serine => L-Alanine + Hydroxypyruvate in the cytosol. Serine-pyruvate aminotransferase (EC 2.6.1.51), no gene assigned.
Subsystem: Alanine, aspartate and glutamate metabolism

- Cellobiose + H2O => 2 D-Glucose in the periplasm. Beta glucosidase  periplasmic, encoded by k141_100_344.
Subsystem: Cell Envelope Biosynthesis, Cellulose Metabolism

- Cellobiose + Phosphate <=> D-Glucose 1-phosphate + D-Glucose in the cytosol. Cellobiose phosphorylase (EC 2.4.1.20), encoded by k141_108_89.
Subsystem: Cellulose Metabolism

- Choline + Nicotinamide adenine dinucleotide => Betaine aldehyde + H+ + Nicotinamide adenine dinucleotide - reduced in the cytosol. Choline dehydrogenase (EC 1.1.1.1), encoded by k141_108_49 or k141_115_64.
Subsystem: Other Amino Acid Metabolism

- Carbon monoxide + 2 Oxidized ferredoxin + H2O <=> CO2 + 2 Reduced ferredoxin + 2 H+ in the cytosol. MNXR26399, no gene assigned.
Subsystem: Carbon metabolism

- Copper [cytosol] + H+ [periplasm] + Potassium [periplasm] => Copper [periplasm] + H+ [cytosol] + Potassium [cytosol]. Copper  Cu2  transport out via proton antiport  periplasm, encoded by k141_100_239.
Subsystem: Heavy Metal Tolerance

- 7,8-Dihydrofolate + H+ + Nicotinamide adenine dinucleotide - reduced => Nicotinamide adenine dinucleotide + 5,6,7,8-Tetrahydrofolate in the cytosol. Dihydrofolate reductase (NAD+) (EC 1.5.1.3), encoded by k141_108_35.
- S Aminomethyldihydrolipoylprotein CH6NS2X + 5,6,7,8-Tetrahydrofolate => Dihydrolipolprotein H2S2X + 5,10-Methylenetetrahydrofolate + Ammonium in the cytosol. Glycine cleavage complex (EC 2.1.2.10), encoded by k141_103_50.
Subsystem: One carbon pool by folate

- 2,5-diketo-D-gluconate + H+ + Nicotinamide adenine dinucleotide phosphate - reduced => 2-Dehydro-D-gluconate + Nicotinamide adenine dinucleotide phosphate in the cytosol. 2 5 diketo D gluconate reductase, encoded by k141_100_286.
Subsystem: Alternate Carbon, Ascorbate and Aldarate Metabolism

- L-Methionine <=> D-Methionine in the cytosol. Methionine racemase, no gene assigned.
Subsystem: Alternate Carbon and Nitrogen source, D Amino acids Metabolism

- Deamino-NAD+ + H2O => AMP + 2 H+ + Nicotinate D-ribonucleotide in the cytosol. Deamino-NAD+ nucleotidohydrolase (EC 3.6.1.22, 3.6.1.9), encoded by k141_103_52.
- ATP + Deamino-NAD+ + L-Glutamine + H2O => AMP + L-Glutamate + H+ + Nicotinamide adenine dinucleotide + Diphosphate in the cytosol. Nicotinate-mononucleotide adenylyltransferase (EC 6.3.5.1), encoded by k141_100_113.
Subsystem: NAD Metabolism

- 5,6-dihydrouracil + Nicotinamide adenine dinucleotide phosphate <=> H+ + Nicotinamide adenine dinucleotide phosphate - reduced + Uracil in the cytosol. Dihydrouracil dehydrogenase (NADP) (EC 1.3.1.2), encoded by k141_108_439 or (k141_104_64 and k141_108_439).
Subsystem: Pyrimidine catabolism

- ATP + Coenzyme A + Tetradecanoate (n-C14:0) => AMP + Diphosphate + Tetradecanoyl-CoA (n-C14:0CoA) in the cytosol. Fatty acid  CoA ligase  tetradecanoate, encoded by k141_105_89 or k141_108_396 or k141_108_448 or k141_108_453.
- (R)-3-Hydroxybutyryl-CoA + H2O => (R)-3-Hydroxybutanoate + Coenzyme A + H+ in the cytosol. R hydroxy acyl CoA thioesterase  C40, encoded by k141_108_60.
Subsystem: Fatty Acid Degradation

- Formaldehyde [cytosol] + H+ [periplasm] => Formaldehyde [periplasm] + H+ [cytosol]. Formaldehyde extrusion  pp, encoded by k141_100_251.
Subsystem: Transport, solvent extrusion

- Formate + Nicotinamide adenine dinucleotide => CO2 + Nicotinamide adenine dinucleotide - reduced in the cytosol. Formate dehydrogenase (EC 1.2.1.2), encoded by k141_115_52.
Subsystem: Methane metabolism

- Oxidized ferredoxin + Hydrogen => Reduced ferredoxin + 2 H+ in the cytosol. FNRR3, no gene assigned.
- H+ + Nicotinamide adenine dinucleotide phosphate - reduced + Succinyl-CoA <=> Coenzyme A + Nicotinamide adenine dinucleotide phosphate + Succinic semialdehyde in the cytosol. Succinyl-coA reductase (NADPH) (EC 1.2.1.76), encoded by k141_115_64.
Subsystem: Oxidoreduction of electron transfer metabolites

- Farnesyl diphosphate + Isopentenyl diphosphate => Geranylgeranyl diphosphate + Diphosphate in the cytosol. Farnesyltranstransferase (EC 2.5.1.29), encoded by k141_100_138 or k141_100_299.
Subsystem: Cholesterol metabolism

- L-fuculose [extracellular space] + Phosphoenolpyruvate [cytosol] => L-Fuculose 1-phosphate [cytosol] + Pyruvate [cytosol]. FUCpts, no gene assigned.
- Alpha D-glucose [extracellular space] + Phosphoenolpyruvate [cytosol] => Alpha-D-glucose 6 phosphate [cytosol] + Pyruvate [cytosol]. GLCADpts, encoded by k141_108_13.
Subsystem: PEP-dependent transporter

- Alpha-D-Galactose 1-phosphate + H+ + UTP <=> Diphosphate + UDPgalactose in the cytosol. Galactose 1 phosphate uridylyltransferase (EC 2.7.7.10, 2.7.7.64), encoded by k141_103_37.
- H2O + Raffinose => D-Galactose + Sucrose in the cytosol. Raffinose galactohydrolase (EC 3.2.1.22), encoded by k141_110_8.
Subsystem: Galactose metabolism

- Glutaryl-CoA mitochondria <=> Crotonoyl-CoA + CO2 + H+ in the cytosol. GCDH, no gene assigned.
Subsystem: Lysine degradation

- Beta-1,3/1,4-glucan (Barley, n=4, Glc beta1->3,4 Glc) + 3 H2O => 4 D-Glucose in the cytosol. Glucan hydrolysis by beta-1,4- and beta-1,3 glucosidase, encoded by k141_100_338 or k141_100_344.
- Beta-1,3/1,4-glucan (Barley, n=6, Glc beta1->3,4 Glc) + 5 H2O => 6 D-Glucose in the cytosol. Glucan hydrolysis by beta-1,4- and beta-1,3 glucosidase, encoded by k141_100_338 or k141_100_344.
Subsystem: Glucan Metabolism

- 4-Aminobutanoate [cytosol] + L-Glutamate [extracellular space] <=> 4-Aminobutanoate [extracellular space] + L-Glutamate [cytosol]. 4-aminobutyrate/glutamate antiport, encoded by k141_103_4.
Subsystem: Putative Transporters

- Mercaptopyruvate + Sulfite => Pyruvate + Thiosulfate in the cytosol. 3-Mercaptopyruvate:Cyanide Sulfurtransferase, no gene assigned.
Subsystem: Sulfite metabolism

- Isocitrate + Nicotinamide adenine dinucleotide <=> 2-Oxoglutarate + CO2 + Nicotinamide adenine dinucleotide - reduced in the cytosol. Isocitrate dehydrogenase (NAD) (EC 1.1.1.286, 1.1.1.41), encoded by k141_103_45.
Subsystem: Citrate cycle (TCA cycle)

- Acetyl-CoA + 17 H+ + 6 Malonyl CoA + 12 Nicotinamide adenine dinucleotide phosphate - reduced => 6 CO2 + 7 Coenzyme A + 5 H2O + 12 Nicotinamide adenine dinucleotide phosphate + Tetradecanoate (n-C14:0) in the cytosol. B-ketoacyl synthetase (n-C14:0) (EC 2.3.1.41), encoded by k141_100_50.
Subsystem: Lipids

- Acetyl-CoA + 20 H+ + 7 Malonyl CoA + 14 Nicotinamide adenine dinucleotide phosphate - reduced => 7 CO2 + 8 Coenzyme A + 6 H2O + Hexadecanoate (n-C16:0) + 14 Nicotinamide adenine dinucleotide phosphate in the cytosol. B-ketoacyl synthetase (palmitate, n-C16:0) (EC 2.3.1.41, 2.3.1.85), encoded by k141_100_50.
Subsystem: Fatty acid elongation

- 2-Oxoglutarate + L-Lysine <=> L 2 Aminoadipate 6 semialdehyde + L-Glutamate in the cytosol. R00457, no gene assigned.
Subsystem: L-alpha-aminoadipic acid (L-AAA) biosynthesis

- H2O + Laminaribiose => 2 D-Glucose in the cytosol. Laminaribiase, encoded by k141_100_338 or k141_100_344.
Subsystem: Laminarine Metabolism

- D-Mannose <=> D-Glucose in the cytosol. Manose epimerase, encoded by k141_104_95.
Subsystem: Alternate Carbon

- 2-C-methyl-D-erythritol 2,4-cyclodiphosphate + Reduced ferredoxin + H+ <=> Oxidized ferredoxin + 1-hydroxy-2-methyl-2-(E)-butenyl 4-diphosphate + H2O in the cytosol. MECDPDH4E, encoded by k141_100_302.
- 2-C-methyl-D-erythritol 2,4-cyclodiphosphate + Nicotinamide adenine dinucleotide phosphate - reduced => 1-hydroxy-2-methyl-2-(E)-butenyl 4-diphosphate + H2O + Nicotinamide adenine dinucleotide phosphate in the cytosol. 2C-methyl-D-erythritol 2,4 cyclodiphosphate dehydratase, encoded by k141_100_302.
Subsystem: Terpenoid backbone biosynthesis

- 2 H+ + 5,10-Methylenetetrahydrofolate + Nicotinamide adenine dinucleotide phosphate - reduced => 5-Methyltetrahydrofolate + Nicotinamide adenine dinucleotide phosphate in the cytosol. 5, 10 methylenetetrahydrofolate reductase NADPH (EC 1.5.1.20), encoded by k141_108_432.
Subsystem: Cofactor biosynthesis: Folate biosynthesis

- H+ + Nicotinate + 5-Phospho-alpha-D-ribose 1-diphosphate <=> Nicotinate D-ribonucleotide + Diphosphate in the cytosol. NAPRTase (rev) (EC 2.4.2.11), encoded by k141_104_245.
Subsystem: Nicotinate and nicotinamide metabolism

- L-Carnosine + H2O => Beta-Alanine + L-Histidine in the cytosol. Nalpha-(beta-alanyl)-L-histidine hydrolase IR, encoded by k141_100_59.
Subsystem: beta-Alanine metabolism

- H+ + Ammonia <=> Ammonium in the cytosol. Ammomnium proton dissociation, spontaneous (no gene).
Subsystem: Other

- Nitrate [extracellular space] <=> Nitrate [cytosol]. Nitrate transport, extracellular, no gene assigned.
Subsystem: NO3 transport

- ATP + H2O => ADP + H+ + Phosphate in the cytosol. Nucleoside-triphosphatase (ATP) (EC 3.6.1.15, 3.6.1.3, 3.6.1.5, 3.6.1.8, 3.6.3.1, 3.6.3.10, 3.6.3.11, 3.6.3.12, 3.6.3.14, 3.6.3.15, 3.6.3.16, 3.6.3.17, 3.6.3.18, 3.6.3.19, 3.6.3.2, 3.6.3.20, 3.6.3.21, 3.6.3.22, 3.6.3.23, 3.6.3.24, 3.6.3.25, 3.6.3.26, 3.6.3.27, 3.6.3.28, 3.6.3.29, 3.6.3.3, 3.6.3.30, 3.6.3.31, 3.6.3.32, 3.6.3.33, 3.6.3.34, 3.6.3.35, 3.6.3.36, 3.6.3.37, 3.6.3.38, 3.6.3.39, 3.6.3.4, 3.6.3.40, 3.6.3.41, 3.6.3.42, 3.6.3.43, 3.6.3.44, 3.6.3.46, 3.6.3.47, 3.6.3.48, 3.6.3.49, 3.6.3.5, 3.6.3.50, 3.6.3.51, 3.6.3.52, 3.6.3.53, 3.6.3.54, 3.6.3.6, 3.6.3.7, 3.6.3.8, 3.6.3.9, 3.6.4.1, 3.6.4.10, 3.6.4.11, 3.6.4.12, 3.6.4.13, 3.6.4.2, 3.6.4.3, 3.6.4.4, 3.6.4.5, 3.6.4.6, 3.6.4.7, 3.6.4.8, 3.6.4.9), encoded by k141_107_31.
- ATP + H2O => ADP + H+ + Phosphate in the cytosol. ATP maintenance requirement (EC 3.6.1.15, 3.6.1.3, 3.6.1.5), no gene assigned.
Subsystem: Biomass and maintenance functions

- ATP [cytosol] + H2O [cytosol] + Ornithine [extracellular space] => ADP [cytosol] + H+ [cytosol] + Ornithine [cytosol] + Phosphate [cytosol]. Ornithine transport via ABC system (EC 3.6.3.21), encoded by k141_108_155.
Subsystem: ORN transport

- ATP + Bicarbonate + Pyruvate => ADP + H+ + Oxaloacetate + Phosphate in the cytosol. Pyruvate carboxylase (EC 6.4.1.1), encoded by k141_104_271.
- Dihydrolipoamide + Nicotinamide adenine dinucleotide => H+ + Lipoamide + Nicotinamide adenine dinucleotide - reduced in the cytosol. Pyruvate dehydrogenase (dihydrolipoamide dehydrogenase) reversible (EC 1.8.1.4), encoded by k141_100_57.
Subsystem: TCA cycle

- H2O + Phenethylamine + Pyrroloquinoline-quinone => Ammonium + Phenylacetaldehyde + Reduced pyrroloquinoline-quinone in the periplasm. Phenethylamine pqq  oxidoreductase  deaminating, no gene assigned.
Subsystem: Aromatic Compounds Degradation, Phenylacetyl CoA Catabolom

- Bicarbonate + Phosphoenolpyruvate => Oxaloacetate + Phosphate in the cytosol. Phosphoenolpyruvate carboxylase, encoded by k141_104_32.
Subsystem: Pyruvate metabolism/TCA Reactions

- D-Fructose 6-phosphate + Phosphate => Acetyl phosphate + D-Erythrose 4-phosphate + H2O in the cytosol. Phosphoketolase (fructose-6-phosphate utilizing), encoded by k141_108_358.
Subsystem: Calvin cycle/Pentose phosphate pathway

- ATP + Bicarbonate + Propanoyl-CoA => ADP + H+ + (S)-Methylmalonyl-CoA + Phosphate in the cytosol. Propionyl-CoA carboxylase (EC 6.4.1.3), encoded by k141_104_272 or (k141_104_271 and k141_104_272).
Subsystem: Propanoate metabolism

- 47 GDP + Polyphosphate 50 => 47 GTP + Inorganic triphosphate in the cytosol. Polyphosphate utilization  GDP dependent, encoded by k141_104_145.
- 47 ATP + Inorganic triphosphate <=> 47 ADP + Polyphosphate 50 in the cytosol. Polyphosphate kinase  PolyP synthesis, encoded by k141_104_145.
Subsystem: Inorganic polyphosphates metabolism

- D-4'-Phosphopantothenate + ATP + L-Cysteine => N-((R)-4-Phosphopantothenoyl)-L-cysteine + AMP + H+ + Diphosphate in the cytosol. 4'-Phosphopantothenate:L-cysteine ligase (EC 6.3.2.5), encoded by k141_108_130.
Subsystem: CoA Biosynthesis

- Alpha-D-Ribose 5-phosphate + Uracil => H2O + Pseudouridine 5 phosphate in the cytosol. Pseudouridylate synthase, encoded by k141_100_261 or k141_108_126.
Subsystem: Translation

- H2O + Raffinose => D-Fructose + Melibiose in the cytosol. Raffinose hydrolyzing enzyme (EC 3.2.1.26), encoded by k141_100_294.
Subsystem: Raffinose Metabolism

- H2O + Raffinose => D-Fructose + Melibiose in the periplasm. Raffinose hydrolase (EC 3.2.1.26), encoded by k141_100_294.
Subsystem: Alternate Carbon source

- 6 Reduced ferredoxin + 8 H+ + Sulfite => 6 Oxidized ferredoxin + 3 H2O + Hydrogen sulfide in the cytosol. Ferredoxin-sulfite reductase (EC 1.8.7.1), no gene assigned.
Subsystem: Sulfur Cysteine and methionine metabolism

- 2-Oxoglutarate + L-Tryptophan <=> L-Glutamate + Indolepyruvate in the cytosol. Tryptophan transaminase (EC 2.6.1.27), encoded by k141_100_368 or k141_104_213 or k141_104_262 or k141_108_509.
Subsystem: Tryptophan metabolism

- H2O + UDP-N-acetyl-D-glucosamine <=> N-Acetyl-D-mannosamine + H+ + UDP in the cytosol. UDP-N-acetyl-D-glucosamine 2-epimerase (Hydrolysis) (EC 3.2.1.183, 5.1.3.14, 5.1.3.7), encoded by k141_108_86.
- UDP-N-acetyl-D-glucosamine <=> UDP-N-acetyl-D-galactosamine in the cytosol. UDP-N-acetylglucosamine 4-epimerase (EC 5.1.3.2, 5.1.3.7), encoded by k141_108_38.
Subsystem: Aminosugar metabolism

- Undecaprenyl-diphospho-N-acetylmuramoyl-L-alanyl-gamma-D-glutamyl-L-lysyl-D-alanyl-D-alanine + UDP-N-acetyl-D-glucosamine => H+ + Undecaprenyl-diphospho-N-acetylmuramoyl-(N-acetylglucosamine)-L-alanyl-gamma-D-glutamyl-L-lysyl-D-alanyl-D-alanine + UDP in the cytosol. UDP-N-acetylglucosamine-N-acetylmuramyl-(pentapeptide)pyrophosphoryl-undecaprenol N-acetylglucosamine transferase (EC 2.4.1.227), encoded by k141_100_224.
Subsystem: Peptidoglycan Metabolism

- H+ + Nicotinamide adenine dinucleotide - reduced + O2 + Toluene => Benzyl alcohol + H2O + Nicotinamide adenine dinucleotide in the cytosol. Toluene monooxygenase  pWW0 (EC 1.14.13, 1.14.13.), no gene assigned.
Subsystem: Aromatic Compounds Degradation, Toluene Pathway

- Zinc [extracellular space] => Zinc [cytosol]. Cation Diffusion Facilitator (Cdf) Tcdb:2.A.4.2.3, encoded by k141_108_565.
Subsystem: Channel-type facilitator

- 5-amino-1-(5-phospho-D-ribosyl)imidazole + H2O => 4-Amino-5-hydroxymethyl-2-methylpyrimidine + Glycolaldehyde + 0.5 O2 + Phosphate in the cytosol. 4 amino 5 hydroxymethyl 2 methylpyrimidine synthetase, no gene assigned.
Subsystem: Coenzymes and prosthetic groups